One subsystem of Lactobacillus salivarius strain DSM 20492 (Tjmoutinho/Lactobacillus), a genome-scale metabolic model of Ligilactobacillus salivarius: 6 reactions and 2 genes.
The model file names no subsystems; reactions are grouped by the subsystem or pathway that their identifiers have in BiGG, VMH, KEGG or MetaCyc, so a group may be only a fragment of its pathway.

reaction | equation | compartment | EC | gene rule | PMID
(2S,3S)-3-hydroxy-2-methylbutanoyl-CoA:NAD+ oxidoreductase | NAD + 2-methyl-3-hydroxy-butyryl-CoA ⇌ NADH + H+ + 2-Methylacetoacetyl-CoA | cytosol | 1.1.1.178, 1.1.1.35 | 1624__SBML_DOT;SBML_DOT__peg_._766 or 1624__SBML_DOT;SBML_DOT__peg_._766 | -
L-Isoleucine:2-oxoglutarate aminotransferase | 2-Oxoglutarate + L-Isoleucine ⇌ L-Glutamate + 3MOP | cytosol | 2.6.1.42 | 1624__SBML_DOT;SBML_DOT__peg_._77 | -
L-Valine:2-oxoglutarate aminotransferase | 2-Oxoglutarate + L-Valine ⇌ L-Glutamate + 3-Methyl-2-oxobutanoate | cytosol | 2.6.1.42, 2.6.1.6 | 1624__SBML_DOT;SBML_DOT__peg_._77 | -
L-Leucine:2-oxoglutarate aminotransferase | 2-Oxoglutarate + L-Leucine ⇌ L-Glutamate + 4MOP | cytosol | 2.6.1.42, 2.6.1.6, 2.6.1.67 | 1624__SBML_DOT;SBML_DOT__peg_._77 | -
(2S,3S)-3-Hydroxy-2-methylbutanoyl-CoA hydro-liase | 2-methyl-3-hydroxy-butyryl-CoA → H2O + Tiglyl-CoA | cytosol | 4.2.1.17 | - | -
acetyl-CoA:propanoyl-CoA 2-C-acetyltransferase | Acetyl-CoA + Propionyl-CoA → CoA + 2-Methylacetoacetyl-CoA | cytosol | 2.3.1.16, 2.3.1.9 | - | -

Subsystem: Valine, leucine and isoleucine degradation